A KEGG organism pathway
Organism: Leptospira interrogans serovar Lai IPAV (Prokaryotes > Bacteria > Spirochaetota > Leptospira)
Genes are placed on KEGG's reference pathway by orthology. The organism may not use every step.

[Reaction sequence 1]
1. L-Glutamate => N-Acetyl-L-glutamate. Acetyl-CoA + L-Glutamate <=> CoA + N-Acetyl-L-glutamate (R00259, EC 2.3.1.1). Catalysed by glutamate N-acetyltransferase / amino-acid N-acetyltransferase: argJ (LIF_A3269).
2. N-Acetyl-L-glutamate => N-Acetyl-L-glutamate 5-phosphate. ATP + N-Acetyl-L-glutamate <=> ADP + N-Acetyl-L-glutamate 5-phosphate (R02649, EC 2.7.2.8). Catalysed by acetylglutamate kinase: LIF_A2203, argB (LIF_B092).
3. N-Acetyl-L-glutamate 5-phosphate => N-Acetyl-L-glutamate 5-semialdehyde. N-Acetyl-L-glutamate 5-semialdehyde + Orthophosphate + NADP+ <=> N-Acetyl-L-glutamate 5-phosphate + NADPH + H+ (R03443, EC 1.2.1.38). Catalysed by N-acetyl-gamma-glutamyl-phosphate reductase: argC (LIF_A1775).
4. N-Acetyl-L-glutamate 5-semialdehyde => N-Acetylornithine. N-Acetylornithine + 2-Oxoglutarate <=> N-Acetyl-L-glutamate 5-semialdehyde + L-Glutamate (R02283, EC 2.6.1.11). Catalysed by acetylornithine/N-succinyldiaminopimelate aminotransferase: argD (LIF_A1751).
5. N-Acetylornithine <=> L-Ornithine. N-Acetylornithine + L-Glutamate <=> L-Ornithine + N-Acetyl-L-glutamate (R02282, EC 2.3.1.35). Catalysed by glutamate N-acetyltransferase / amino-acid N-acetyltransferase: argJ.

[Reaction sequence 2]
1. Carbamoyl phosphate + L-Ornithine => L-Citrulline. Carbamoyl phosphate + L-Ornithine <=> Orthophosphate + L-Citrulline (R01398, EC 2.1.3.3). Catalysed by ornithine carbamoyltransferase: argF (LIF_A2314).
2. L-Citrulline + L-Aspartate => N-(L-Arginino)succinate. ATP + L-Citrulline + L-Aspartate <=> AMP + Diphosphate + N-(L-Arginino)succinate (R01954, EC 6.3.4.5). Catalysed by argininosuccinate synthase: argG (LIF_A3320).
3. N-(L-Arginino)succinate => L-Arginine + Fumarate. N-(L-Arginino)succinate <=> Fumarate + L-Arginine (R01086, EC 4.3.2.1). Catalysed by argininosuccinate lyase: argH (LIF_A1679).

[Reaction sequence 3 (genes listed for only part of it)]
1. Ammonia => L-Glutamine. ATP + L-Glutamate + Ammonia <=> ADP + Orthophosphate + L-Glutamine (R00253, EC 6.3.1.2). Catalysed by glutamine synthetase: glnA (LIF_A1058).
2. L-Glutamine => Carbamoyl phosphate. 2 ATP + L-Glutamine + HCO3- + H2O <=> 2 ADP + Orthophosphate + L-Glutamate + Carbamoyl phosphate (R00575, EC 6.3.5.5). Catalysed by carbamoyl-phosphate synthase large subunit: LIF_A0589; carbamoyl-phosphate synthase small subunit: carA (LIF_A1003).
3. Carbamoyl phosphate => L-Citrulline. Reaction R01398 (argF), as in step 1 of reaction sequence 2.
4. L-Citrulline => N-(L-Arginino)succinate. Reaction R01954 (argG), as in step 2 of reaction sequence 2.
5. N-(L-Arginino)succinate => L-Arginine. Reaction R01086 (argH), as in step 3 of reaction sequence 2.
6. L-Arginine => CO2 + Ammonia. Reaction R13308. No gene is listed for this step.

[Further reactions]
L-Glutamine => Ammonia. L-Glutamine + H2O <=> L-Glutamate + Ammonia (R00256, EC 3.5.1.2, 6.3.5.5). Catalysed by carbamoyl-phosphate synthase large subunit: LIF_A0589; carbamoyl-phosphate synthase small subunit: carA; phosphoribosylformylglycinamidine synthase subunit PurQ / glutaminase: purL (LIF_A2819).
2-Oxoglutarate => L-Glutamate. L-Alanine + 2-Oxoglutarate <=> Pyruvate + L-Glutamate (R00258, EC 2.6.1.2). Catalysed by alanine-synthesizing transaminase: LIF_A2468.
2-Oxoglutarate => L-Glutamate. L-Aspartate + 2-Oxoglutarate <=> Oxaloacetate + L-Glutamate (R00355, EC 2.6.1.1). Catalysed by aspartate aminotransferase: LIF_A1730.

Name of this pathway: Arginine biosynthesis - Leptospira interrogans serovar Lai IPAV
KEGG pathway lie00220
Class: Metabolism > Amino acid metabolism

[Modules complete in this genome]
Ornithine biosynthesis, glutamate => ornithine (M00028)
Arginine biosynthesis, ornithine => arginine (M00844)
